Escherichia_coli_Nissle_1917_SEED_model (chan-csu/modelEcnLggExoMetabolomes): Murein Biosynthesis
Organism: Escherichia coli Nissle 1917
15 reactions and 18 genes.
The model file names no subsystems; reactions are grouped by the subsystem or pathway that their identifiers have in BiGG, VMH, KEGG or MetaCyc, so a group may be only a fragment of its pathway.

reaction | equation | compartment | EC | gene rule | PMID
Murein polymerizing transglycosylase | 2 Undecaprenyl-diphospho-N-acetylmuramoyl-(N-acetylglucosamine)-L-ala-D-glu-meso-2,6-diaminopimeloyl-D-ala-D-ala [cytosol] -> 2 H+ [cytosol] + 2 Undecaprenyl diphosphate [cytosol] + Two linked disacharide pentapeptide murein units (uncrosslinked, middle of chain) [periplasm] | several | - | (ECOLIN_RS06195 and ECOLIN_RS14310 and ECOLIN_RS00475) or (ECOLIN_RS00475 and ECOLIN_RS06195 and ECOLIN_RS18455) or (ECOLIN_RS06195 and ECOLIN_RS19395 and ECOLIN_RS00475) or (ECOLIN_RS06195 and ECOLIN_RS00835 and ECOLIN_RS00475) | -
Murein polymerizing transglycosylase 2 (three linked units) | Undecaprenyl-diphospho-N-acetylmuramoyl-(N-acetylglucosamine)-L-ala-D-glu-meso-2,6-diaminopimeloyl-D-ala-D-ala [cytosol] + Two linked disacharide pentapeptide murein units (uncrosslinked, middle of chain) [periplasm] -> H+ [cytosol] + Undecaprenyl diphosphate [cytosol] + Three linked disacharide pentapeptide murein units (uncrosslinked, middle of chain) [periplasm] | several | - | (ECOLIN_RS06195 and ECOLIN_RS19395 and ECOLIN_RS00475) or (ECOLIN_RS06195 and ECOLIN_RS00835 and ECOLIN_RS00475) or (ECOLIN_RS00475 and ECOLIN_RS06195 and ECOLIN_RS18455) or (ECOLIN_RS06195 and ECOLIN_RS14310 and ECOLIN_RS00475) | -
Murein crosslinking transpeptidase 1A:(A2pm->D-ala) (periplasm) | Three linked disacharide pentapeptide murein units (uncrosslinked, middle of chain) -> 2 D-Alanine + Three disacharide linked murein units (pentapeptide crosslinked tetrapeptide (A2pm->D-ala) tetrapeptide corsslinked tetrapeptide (A2pm->D-ala)) (middle of chain) | periplasm | - | (ECOLIN_RS00450 and ECOLIN_RS03460 and ECOLIN_RS19395) or (ECOLIN_RS00450 and ECOLIN_RS03460 and ECOLIN_RS00835) | -
Murein D,D-carboxypeptidase (murein5px4px4p) (periplasm) | H2O + Three disacharide linked murein units (pentapeptide crosslinked tetrapeptide (A2pm->D-ala) tetrapeptide corsslinked tetrapeptide (A2pm->D-ala)) (middle of chain) -> D-Alanine + Three disacharide linked murein units (tetrapeptide crosslinked tetrapeptide (A2pm->D-ala) & tetrapeptide corsslinked tetrapeptide (A2pm->D-ala)) (middle of chain) | periplasm | 3.4.16.4 | ECOLIN_RS04460 or ECOLIN_RS03445 or ECOLIN_RS18325 or ECOLIN_RS11905 or ECOLIN_RS02290 | -
Murein crosslinking transpeptidase 1A:(A2pm->D-ala) (periplasm) | Two linked disacharide pentapeptide murein units (uncrosslinked, middle of chain) -> D-Alanine + Two disacharide linked murein units, pentapeptide crosslinked tetrapeptide (A2pm->D-ala) (middle of chain) | periplasm | - | (ECOLIN_RS00450 and ECOLIN_RS03460 and ECOLIN_RS19395) or (ECOLIN_RS00450 and ECOLIN_RS03460 and ECOLIN_RS00835) | -
Murein D,D-carboxypeptidase (murein5px4p) (periplasm) | H2O + Two disacharide linked murein units, pentapeptide crosslinked tetrapeptide (A2pm->D-ala) (middle of chain) -> D-Alanine + Two disacharide linked murein units, tetrapeptide corsslinked tetrapeptide (A2pm->D-ala) (middle of chain) | periplasm | 3.4.16.4 | ECOLIN_RS02290 or ECOLIN_RS04460 or ECOLIN_RS03445 or ECOLIN_RS18325 or ECOLIN_RS11905 | -
Murein L,D-carboxypeptidase (murein5px4p) (periplasm) | H2O + Two disacharide linked murein units, pentapeptide crosslinked tetrapeptide (A2pm->D-ala) (middle of chain) -> D-Alanyl-D-alanine + Two disacharide linked murein units, tripeptide crosslinked tetrapeptide (A2pm->D-ala) (middle of chain) | periplasm | 3.4.17.13 | ECOLIN_RS09385 or ECOLIN_RS11615 or ECOLIN_RS04895 or ECOLIN_RS06420 or ECOLIN_RS04365 | -
Murein crosslinking transpeptidase 1B:(A2pm->A2pm) (periplasm) | Two linked disacharide pentapeptide murein units (uncrosslinked, middle of chain) -> D-Alanyl-D-alanine + Two disacharide linked murein units, pentapeptide corsslinked tripeptide (A2pm->A2pm) (middle of chain) | periplasm | - | ECOLIN_RS09385 or ECOLIN_RS04895 | -
Murein L,D-carboxypeptidase (murein5px3p) (periplasm) | H2O + Two disacharide linked murein units, pentapeptide corsslinked tripeptide (A2pm->A2pm) (middle of chain) -> D-Alanyl-D-alanine + Two disacharide linked murein units, tripeptide crosslinked tripeptide (A2pm->A2pm) (middle of chain) | periplasm | 3.4.17.13 | ECOLIN_RS09385 or ECOLIN_RS11615 or ECOLIN_RS04895 or ECOLIN_RS06420 or ECOLIN_RS04365 | -
Murein D,D-carboxypeptidase (murein5p5p) (periplasm) | H2O + Two linked disacharide pentapeptide murein units (uncrosslinked, middle of chain) -> D-Alanine + Two linked disacharide pentapeptide and tetrapeptide murein units (uncrosslinked, middle of chain) | periplasm | 3.4.16.4 | ECOLIN_RS04460 or ECOLIN_RS03445 or ECOLIN_RS18325 or ECOLIN_RS11905 or ECOLIN_RS02290 | -
Murein D,D-carboxypeptidase (murein5p4p) (periplasm) | H2O + Two linked disacharide pentapeptide and tetrapeptide murein units (uncrosslinked, middle of chain) -> D-Alanine + Two linked disacharide tetrapeptide murein units (uncrosslinked, middle of chain) | periplasm | 3.4.16.4 | ECOLIN_RS04460 or ECOLIN_RS03445 or ECOLIN_RS18325 or ECOLIN_RS11905 or ECOLIN_RS02290 | -
Murein L,D-carboxypeptidase (murein4p4p) (periplasm) | H2O + Two linked disacharide tetrapeptide murein units (uncrosslinked, middle of chain) -> D-Alanine + Two linked disacharide tetrapeptide and tripeptide murein units (uncrosslinked, middle of chain) | periplasm | 3.4.17.13 | ECOLIN_RS09385 or ECOLIN_RS11615 or ECOLIN_RS04895 or ECOLIN_RS06420 or ECOLIN_RS04365 | -
Murein L,D-carboxypeptidase (murein4p3p) (periplasm) | H2O + Two linked disacharide tetrapeptide and tripeptide murein units (uncrosslinked, middle of chain) -> D-Alanine + Two linked disacharide tripeptide murein units (uncrosslinked, middle of chain) | periplasm | 3.4.17.13 | ECOLIN_RS09385 or ECOLIN_RS04365 or ECOLIN_RS06420 or ECOLIN_RS11615 or ECOLIN_RS04895 | -
Murein L,D-carboxypeptidase (murein5p5p) (periplasm) | H2O + Two linked disacharide pentapeptide murein units (uncrosslinked, middle of chain) -> D-Alanyl-D-alanine + Two linked disacharide pentapeptide and tripeptide murein units (uncrosslinked, middle of chain) | periplasm | 3.4.17.13 | ECOLIN_RS04895 or ECOLIN_RS09385 or ECOLIN_RS06420 or ECOLIN_RS04365 or ECOLIN_RS11615 | -
Murein D,D-carboxypeptidase (murein5p3p) (periplasm) | H2O + Two linked disacharide pentapeptide and tripeptide murein units (uncrosslinked, middle of chain) -> D-Alanine + Two linked disacharide tetrapeptide and tripeptide murein units (uncrosslinked, middle of chain) | periplasm | 3.4.16.4 | ECOLIN_RS04460 or ECOLIN_RS03445 or ECOLIN_RS18325 or ECOLIN_RS11905 or ECOLIN_RS02290 | -